1776045.0 (lanl/friendlyNets): Porphyrin and chlorophyll metabolism
Organism: Clostridium sp. C105KSO13
17 reactions and 4 genes.
The model file names no subsystems; reactions are grouped by the subsystem or pathway that their identifiers have in BiGG, VMH, KEGG or MetaCyc, so a group may be only a fragment of its pathway.

reaction | equation | compartment | EC | gene rule | PMID
ATP:cob(I)yrinic acid-a,c-diamide Cobeta-adenosyltransferase | Cob(I)yrinate diamide + ATP + H+ -> Triphosphate + Adenosyl cobyrinate diamide | cytosol | 2.5.1.17 | WP_089983306.1 or WP_089983475.1 | -
L-Glutamate:tRNA(Glu) ligase (AMP-forming) | tRNA-Glu + ATP + L-Glutamate -> L-Glutamyl-tRNA-Glu + PPi + AMP + H+ | cytosol | 6.1.1.17, 6.1.1.24 | WP_089982183.1 or WP_089982183.1 | -
cob(I)alamin:NAD+ oxidoreductase | NAD + H+ + 2 Cbl <-> 2 Vitamin B12r + NADH | cytosol | 1.16.1.4 | WP_089983791.1 | -
ATP:cobinamide Cobeta-adenosyltransferase | Cobinamide + ATP + H+ -> Adenosyl cobinamide + Triphosphate | cytosol | 2.5.1.17 | WP_089983306.1 or WP_089983475.1 | -
Adenosyl cobinamide kinase | ATP + Adenosyl cobinamide -> Adenosyl cobinamide phosphate + ADP + H+ | cytosol | 2.7.1.156 | - | -
Adenosyl cobinamide phosphate guanyltransferase | GTP + Adenosyl cobinamide phosphate -> Adenosylcobinamide-GDP + PPi + H+ | cytosol | 2.7.7.62 | - | -
Adenosylcobalamin 5'-phosphate synthase | alpha-Ribazole + Adenosylcobinamide-GDP -> H+ + GMP + Calomide | cytosol | 2.7.8.26 | - | -
ATP:cob(I)alamin Co-beta-adenosyltransferase | ATP + Cbl -> Calomide + Triphosphate | cytosol | 2.5.1.17 | WP_089983306.1 or WP_089983475.1 | -
5-aminolevulinate hydro-lyase (adding 5-aminolevulinate and cyclizing; porphobilinogen-forming) | 2 5-Aminolevulinate -> 2 H2O + H+ + Porphobilinogen | cytosol | 4.2.1.24 | - | -
porphobilinogen:(4-[2-carboxyethyl]-3-[carboxymethyl]pyrrol-2-yl)methyltransferase (hydrolysing) | 4 Porphobilinogen + H2O -> Hydroxymethylbilane + 4 NH3 | cytosol | 2.5.1.61, 4.3.1.8 | - | -
Hydroxymethylbilane hydro-lyase(cyclizing) | Hydroxymethylbilane -> UroporphyrinogenIII + H2O | cytosol | 4.2.1.75 | - | -
S-Adenosyl-L-methionine:uroporphyrin-III C-methyltransferase | 2 S-Adenosyl-L-methionine + UroporphyrinogenIII -> 2 S-Adenosyl-homocysteine + H+ + Precorrin 2 | cytosol | 2.1.1.107 | - | -
S-Adenosyl-L-methionine:uroporphyrin-III C-methyltransferase | Precorrin 2 + NAD -> Sirohydrochlorin + NADH + 2 H+ | cytosol | 1.3.1.76 | - | -
S-Adenosyl-L-methionine:uroporphyrin-III C-methyltransferase | Sirohydrochlorin + Fe2+ -> 2 H+ + Siroheme | cytosol | 4.99.1.4 | - | -
Nicotinate-nucleotide:dimethylbenzimidazole phospho-D-ribosyltransferase | Nicotinate ribonucleotide + Dimethylbenzimidazole -> H+ + Niacin + alpha-Ribazole 5'-phosphate | cytosol | 2.4.2.21 | - | -
alpha-ribazole 5-phosphate phosphatase | alpha-Ribazole 5'-phosphate + H2O -> alpha-Ribazole + Phosphate | cytosol | 3.1.3.73 | - | -
7(1)-hydroxychlorophyll-a:NAD+ oxidoreductase | NAD + 7(1)-Hydroxychlorophyll a -> NADH + H+ + Chlorophyll b | cytosol | 1.1.1.294 | - | -

Genes: WP_089983306.1, WP_089983475.1, WP_089982183.1, WP_089983791.1